One subsystem of 1267754.3 (emmamglass/PATHGENN), a genome-scale metabolic model of Corynebacterium urealyticum DSM 7111: 26 reactions and 27 genes.
The model file names no subsystems; reactions are grouped by the subsystem or pathway that their identifiers have in BiGG, VMH, KEGG or MetaCyc, so a group may be only a fragment of its pathway.
Identifiers like cua:CU7111_1735 are KEGG genes, often of other species, which seem to stand in for this genome's matching genes.

1. Protein-N(pai)-phosphohistidine:sugar N(pai)-phosphotransferase, EC 2.7.1.69
   Salicin + Protein N-pros-phosphohistidine <-> Salicin-6P + Protein histidine  (cytosol)
   Genes: cua:CU7111_1735

2. Protein-N(pai)-phosphohistidine:sugar N(pai)-phosphotransferase, EC 2.7.1.69
   Protein N-pros-phosphohistidine + ALPHA-D-GLUCOSE <-> Protein histidine + 6-O-phosphonato-alpha-D-glucopyranose  (cytosol)
   Genes: cua:CU7111_1735

3. Protein-N(pai)-phosphohistidine:sugar N(pai)-phosphotransferase, EC 2.7.1.69
   Ursin + Protein N-pros-phosphohistidine <-> Arbutin-6P + Protein histidine  (cytosol)
   Genes: cua:CU7111_1735

4. RXN-6182, EC 5.3.1.9
   6-O-phosphonato-alpha-D-glucopyranose <-> 6-O-phosphonato-beta-D-fructofuranose  (cytosol)
   Genes: cua:CU7111_1460

5. D-fructose 1,6-diphosphatase, EC 3.1.3.11
   1,6-di-O-phosphonato-beta-D-fructofuranose + H2O <-> Phosphate + 6-O-phosphonato-beta-D-fructofuranose  (cytosol)
   Genes: cur:cu0614

6. 6-phosphofructokinase, EC 2.7.1.11
   ATP + 6-O-phosphonato-beta-D-fructofuranose <-> ADP + H+ + 1,6-di-O-phosphonato-beta-D-fructofuranose  (cytosol)
   Genes: cur:cu0738

7. 1,6-Diphosphofructose aldolase, EC 4.1.2.13
   1,6-di-O-phosphonato-beta-D-fructofuranose <-> Glycerone-phosphate + Glyceraldehyde3-phosphate  (cytosol)
   Genes: cur:cu1785

8. Triosephosphate Isomerase, EC 5.3.1.1
   Glyceraldehyde3-phosphate <-> Glycerone-phosphate  (cytosol)
   Genes: pdl:Pyrde_0049 or cua:CU7111_0976

9. 3-phosphoglyceraldehyde dehydrogenase, EC 1.2.1.12, 1.2.1.59
   NAD + Phosphate + Glyceraldehyde3-phosphate <-> 1,3-Bisphospho-D-glycerate + NADH + H+  (cytosol)
   Genes: cur:cu0577 or cua:CU7111_0974

10. 3-PGK, EC 2.7.2.3
   ATP + 3-Phosphoglycerate <-> ADP + 1,3-Bisphospho-D-glycerate  (cytosol)
   Genes: cur:cu0992

11. ATP:alpha-D-glucose 6-phosphotransferase, EC 2.7.1.1, 2.7.1.2
   ATP + ALPHA-D-GLUCOSE <-> ADP + H+ + 6-O-phosphonato-alpha-D-glucopyranose  (cytosol)
   Genes: cua:CU7111_1210

12. ALCOHOL-DEHYDROG-RXN, EC 1.1.1.1, 1.1.1.71
   Ethanol + NAD <-> Acetaldehyde + NADH + H+  (cytosol)
   Genes: cur:cu1829 or mes:Meso_1317

13. Aldehyde Dehydrogenase, Putative / Antiquitin, Putative, EC 1.2.1.3, 1.2.1.4, 1.2.1.5
   H2O + NADP + Acetaldehyde <-> Acetate + NADPH + 2 H+  (cytosol)
   Genes: cua:CU7111_1747

14. Enzyme N6-(Dihydrolipoyl)Lysine:Nad+ Oxidoreductase; Dihydrolipoyl Dehydrogenase, EC 1.8.1.4
   Dihydrolipoamide-E + NAD <-> Enzyme N6-(lipoyl)lysine + NADH + H+  (cytosol)
   Genes: mac:MA_1652 or kos:KORDIASMS9_03088 or cua:CU7111_1773

15. 2-Phospho-D-glycerate 2,3-phosphomutase, EC 5.4.2.1, 5.4.2.11, 5.4.2.12
   3-Phosphoglycerate <-> 2-Phospho-D-glycerate  (cytosol)
   Genes: cur:cu0215 or rpj:N234_02380

16. 14-3-2-protein, EC 4.2.1.11
   2-Phospho-D-glycerate <-> H2O + Phosphoenolpyruvate  (cytosol)
   Genes: cur:cu0589

17. ATP:pyruvate 2-O-phosphotransferase, EC 2.7.1.40
   ADP + Phosphoenolpyruvate + H+ <-> ATP + Pyruvate  (cytosol)
   Genes: cur:cu1161

18. pyruvate dehydrogenase E1 component alpha subunit, EC 1.2.4.1, 2.2.1.6, 4.1.1.1
   Pyruvate + TPP + H+ -> CO2 + 2-Hydroxyethyl-ThPP  (cytosol)
   Genes: cua:CU7111_0738 or cua:CU7111_0739 or cua:CU7111_1285

19. 2-(alpha-Hydroxyethyl)thiamine diphosphate:lipoamide, EC 1.2.4.1
   Lipoamide + 2-Hydroxyethyl-ThPP <-> TPP + S-Acetyldihydrolipoamide  (cytosol)
   Genes: cua:CU7111_1285

20. Gtp:Oxaloacetate Carboxy-Lyase (Adding Gtp;Phosphoenolpyruvate-Forming), EC 4.1.1.32
   Oxaloacetate + GTP <-> CO2 + GDP + Phosphoenolpyruvate  (cytosol)
   Genes: cur:cu0173

21. Itp:Oxaloacetate Carboxy-Lyase (Adding Itp; Phosphoenolpyruvate-Forming), EC 4.1.1.32
   Oxaloacetate + ITP -> CO2 + Phosphoenolpyruvate + IDP  (cytosol)
   Genes: cur:cu0173

22. Phosphoglucomutase, EC 5.4.2.2, 5.4.2.5
   Glucose-1-phosphate <-> D-glucose-6-phosphate  (cytosol)
   Genes: salx:SALLE_v1c03860

23. Glucose-6-Phosphate Isomerase, EC 5.1.3.15, 5.3.1.9
   D-glucose-6-phosphate <-> beta-D-Glucose 6-phosphate  (cytosol)
   Genes: cua:CU7111_1460

24. Glucose-6-Phosphate Isomerase, EC 5.3.1.9
   beta-D-Glucose 6-phosphate <-> D-fructose-6-phosphate  (cytosol)
   Genes: cua:CU7111_1460

25. Glucokinase, EC 2.7.1.1, 2.7.1.2
   ATP + beta-D-Glucose <-> ADP + H+ + beta-D-Glucose 6-phosphate  (cytosol)
   Genes: cua:CU7111_1210

26. Alpha-D-Glucose-1-Phosphate Phosphohydrolase, EC 3.1.3.10
   H2O + Glucose-1-phosphate -> Phosphate + ALPHA-D-GLUCOSE  (cytosol)
   Genes: sro:Sros_1436

Genes: cua:CU7111_1735, cur:cu0577, cua:CU7111_0974, cur:cu1829, mes:Meso_1317, cua:CU7111_0738, cua:CU7111_0739, cua:CU7111_1285, cua:CU7111_1460, pdl:Pyrde_0049, cua:CU7111_0976, mac:MA_1652, kos:KORDIASMS9_03088, cua:CU7111_1773, cur:cu0614, cua:CU7111_1747, cur:cu1161, cur:cu0215, rpj:N234_02380, cur:cu1785, cur:cu0173, cur:cu0992, cur:cu0738, salx:SALLE_v1c03860, cur:cu0589, sro:Sros_1436, cua:CU7111_1210

Subsystem: Glycolysis / Gluconeogenesis